Pyruvate metabolism in an organism or community that the file does not name
Subsystem of model_acidophilus_test (BioSystemsUM/biomeneco), a genome-scale metabolic model of an organism or community that the file does not name. It holds 73 reactions.

- Ubiquinone + Ethanol <-> Acetaldehyde + Ubiquinol in the inside. Ethanol + Ubiquinone <=> Acetaldehyde + Ubiquinol (EC 1.1.5.5), no gene assigned.
- Acetaldehyde + NAD+ + CoA <-> H+ + NADH + Acetyl-CoA in the inside. Acetaldehyde + CoA + NAD+ <=> Acetyl-CoA + NADH + H+ (EC 1.2.1.10), no gene assigned.
- ATP + HCO3- + Acetyl-CoA <-> ADP + Malonyl-CoA + Orthophosphate in the inside. ATP + Acetyl-CoA + HCO3- <=> ADP + Orthophosphate + Malonyl-CoA (EC 6.4.1.2), no gene assigned.
- Oxygen + Pyruvate + CoA <-> Hydrogen peroxide + CO2 + Acetyl-CoA in the inside. Pyruvate + CoA + Oxygen <=> Hydrogen peroxide + Acetyl-CoA + CO2 (EC 1.2.3.6), no gene assigned.
- 2-Propylmalate + CoA <-> H2O + 2-Oxopentanoic acid + Acetyl-CoA in the inside. 2-Propylmalate + CoA <=> 2-Oxopentanoic acid + Acetyl-CoA + H2O, no gene assigned.
- (S)-Malate + CoA <-> H2O + Glyoxylate + Acetyl-CoA in the inside. (S)-Malate + CoA <=> Acetyl-CoA + H2O + Glyoxylate (EC 2.3.3.9), no gene assigned.
- Propanoate + Acetyl-CoA <-> Acetate + Propanoyl-CoA in the inside. Acetyl-CoA + Propanoate <=> Acetate + Propanoyl-CoA (EC 2.8.3.1), no gene assigned.
- Acetate + ATP <-> Diphosphate + Acetyl adenylate in the inside. ATP + Acetate <=> Diphosphate + Acetyl adenylate (EC 6.2.1.1), no gene assigned.
- Acetyl adenylate + CoA <-> AMP + Acetyl-CoA in the inside. Acetyl adenylate + CoA <=> AMP + Acetyl-CoA (EC 6.2.1.1), no gene assigned.
- alpha-Isopropylmalate + CoA <-> H2O + 3-Methyl-2-oxobutanoic acid + Acetyl-CoA in the inside. alpha-Isopropylmalate + CoA <=> Acetyl-CoA + 3-Methyl-2-oxobutanoic acid + H2O (EC 2.3.3.13), no gene assigned.
- (R)-2-Ethylmalate + CoA <-> H2O + 2-Oxobutanoate + Acetyl-CoA in the inside. (R)-2-Ethylmalate + CoA <=> Acetyl-CoA + H2O + 2-Oxobutanoate (EC 2.3.3.6), no gene assigned.
- Acetate + Succinyl-CoA <-> Succinate + Acetyl-CoA in the inside. Succinyl-CoA + Acetate <=> Acetyl-CoA + Succinate (EC 2.8.3.18), no gene assigned.
- Acetate + ATP + CoA <-> ADP + Orthophosphate + Acetyl-CoA in the inside. ATP + Acetate + CoA <=> ADP + Acetyl-CoA + Orthophosphate (EC 6.2.1.13), no gene assigned.
- Orthophosphate + Acetyl-CoA <-> Acetyl phosphate + CoA in the inside. Acetyl-CoA + Orthophosphate <=> CoA + Acetyl phosphate (EC 2.3.1.8), no gene assigned.
- Oxygen + Pyruvate + Orthophosphate <-> Acetyl phosphate + Hydrogen peroxide + CO2 in the inside. Pyruvate + Orthophosphate + Oxygen <=> Acetyl phosphate + Hydrogen peroxide + CO2 (EC 1.2.3.3), no gene assigned.
- Diphosphate + Acetate <-> Orthophosphate + Acetyl phosphate in the inside. Diphosphate + Acetate <=> Orthophosphate + Acetyl phosphate (EC 2.7.2.12), no gene assigned.
- Acetate + ATP <-> ADP + Acetyl phosphate in the inside. ATP + Acetate <=> ADP + Acetyl phosphate (EC 2.7.2.15, 2.7.2.1), no gene assigned.
- H2O + Acetyl phosphate <-> Acetate + Orthophosphate in the inside. Acetyl phosphate + H2O <=> Acetate + Orthophosphate (EC 3.6.1.7), no gene assigned.
- H2O + Acetaldehyde + PQQ <-> Acetate + PQQH2 in the inside. PQQ + Acetaldehyde + H2O <=> PQQH2 + Acetate (EC 1.2.5.2), no gene assigned.
- H2O + Acetaldehyde + NAD+ <-> H+ + Acetate + NADH in the inside. Acetaldehyde + NAD+ + H2O <=> Acetate + NADH + H+ (EC 1.2.1.5, 1.2.1.3), no gene assigned.
- H2O + Ubiquinone + Pyruvate <-> Acetate + Ubiquinol + CO2 in the inside. Pyruvate + Ubiquinone + H2O <=> Acetate + Ubiquinol + CO2 (EC 1.2.5.1), no gene assigned.
- H2O + Acetaldehyde + NADP+ <-> H+ + Acetate + NADPH in the inside. Acetaldehyde + NADP+ + H2O <=> Acetate + NADPH + H+ (EC 1.2.1.4, 1.2.1.5), no gene assigned.
- H2O + Acetyl-CoA <-> Acetate + CoA in the inside. Acetyl-CoA + H2O <=> CoA + Acetate (EC 3.1.2.1), no gene assigned.
- Oxygen + (S)-Lactate <-> H2O + Acetate + CO2 in the inside. (S)-Lactate + Oxygen <=> Acetate + CO2 + H2O (EC 1.13.12.4), no gene assigned.
- Formate + Acetyl-CoA <-> Pyruvate + CoA in the inside. Acetyl-CoA + Formate <=> CoA + Pyruvate (EC 2.3.1.54), no gene assigned.
- Pyruvate + CO2 <-> 2-Hydroxyethylenedicarboxylate in the inside. Pyruvate + CO2 <=> 2-Hydroxyethylenedicarboxylate, no gene assigned.
- 2-Hydroxyethylenedicarboxylate <-> H2O + Acetylenedicarboxylate in the inside. 2-Hydroxyethylenedicarboxylate <=> Acetylenedicarboxylate + H2O (EC 4.1.1.78), no gene assigned.
- H2O + Acetylenedicarboxylate <-> Pyruvate + CO2 in the inside. Acetylenedicarboxylate + H2O <=> Pyruvate + CO2 (EC 4.1.1.78), no gene assigned.
- Oxaloacetate <-> Pyruvate + CO2 in the inside. Oxaloacetate + 2 Sodium cation <=> Pyruvate + CO2 + 2 Sodium cation (EC 7.2.4.2), no gene assigned.
- 2 Ferricytochrome c + (R)-Lactate <-> 2 H+ + 2 Ferrocytochrome c + Pyruvate in the inside. (R)-Lactate + 2 Ferricytochrome c <=> Pyruvate + 2 Ferrocytochrome c + 2 H+ (EC 1.1.2.4), no gene assigned.
- NADP+ + (S)-Malate <-> H+ + NADPH + Pyruvate + CO2 in the inside. (S)-Malate + NADP+ <=> Pyruvate + CO2 + NADPH + H+ (EC 1.1.1.40), no gene assigned.
- Oxaloacetate <-> Pyruvate + CO2 in the inside. Oxaloacetate <=> Pyruvate + CO2 (EC 1.1.1.38, 1.1.1.40, 4.1.1.112), no gene assigned.
- ATP + Pyruvate <-> Phosphoenolpyruvate + ADP in the inside. ATP + Pyruvate <=> ADP + Phosphoenolpyruvate (EC 2.7.1.40), no gene assigned.
- GTP + Oxaloacetate <-> Phosphoenolpyruvate + GDP + CO2 in the inside. GTP + Oxaloacetate <=> GDP + Phosphoenolpyruvate + CO2 (EC 4.1.1.32), no gene assigned.
- Diphosphate + Oxaloacetate <-> Phosphoenolpyruvate + Orthophosphate + CO2 in the inside. Diphosphate + Oxaloacetate <=> Orthophosphate + Phosphoenolpyruvate + CO2 (EC 4.1.1.38), no gene assigned.
- ITP + Oxaloacetate <-> Phosphoenolpyruvate + CO2 + IDP in the inside. ITP + Oxaloacetate <=> IDP + Phosphoenolpyruvate + CO2 (EC 4.1.1.32), no gene assigned.
- ATP + Oxaloacetate <-> Phosphoenolpyruvate + ADP + CO2 in the inside. ATP + Oxaloacetate <=> ADP + Phosphoenolpyruvate + CO2 (EC 4.1.1.49), no gene assigned.
- ATP + Pyruvate + Orthophosphate <-> Phosphoenolpyruvate + Diphosphate + AMP in the inside. ATP + Pyruvate + Orthophosphate <=> AMP + Phosphoenolpyruvate + Diphosphate (EC 2.7.9.1), no gene assigned.
- H2O + ATP + Pyruvate <-> Phosphoenolpyruvate + AMP + Orthophosphate in the inside. ATP + Pyruvate + H2O <=> AMP + Phosphoenolpyruvate + Orthophosphate (EC 2.7.9.2), no gene assigned.
- Orthophosphate + Oxaloacetate <-> H2O + Phosphoenolpyruvate + CO2 in the inside. Orthophosphate + Oxaloacetate <=> H2O + Phosphoenolpyruvate + CO2 (EC 4.1.1.31), no gene assigned.
- ATP + Pyruvate + HCO3- <-> ADP + Orthophosphate + Oxaloacetate in the inside. ATP + Pyruvate + HCO3- <=> ADP + Orthophosphate + Oxaloacetate (EC 6.4.1.1), no gene assigned.
- NADP+ + (S)-Malate <-> H+ + NADPH + Oxaloacetate in the inside. (S)-Malate + NADP+ <=> Oxaloacetate + NADPH + H+ (EC 1.1.1.299, 1.1.1.82), no gene assigned.
- FAD + (S)-Malate <-> FADH2 + Oxaloacetate in the inside. (S)-Malate + FAD <=> Oxaloacetate + FADH2 (EC 1.1.5.4), no gene assigned.
- (S)-Lactate + Oxaloacetate <-> Pyruvate + (S)-Malate in the inside. (S)-Lactate + Oxaloacetate <=> (S)-Malate + Pyruvate (EC 1.1.99.7), no gene assigned.
- H2O + Methylglyoxal + NADP+ <-> H+ + NADPH + Pyruvate in the inside. Methylglyoxal + NADP+ + H2O <=> Pyruvate + NADPH + H+ (EC 1.2.1.49), no gene assigned.
- NAD+ + (S)-Lactate <-> H+ + NADH + Pyruvate in the inside. (S)-Lactate + NAD+ <=> Pyruvate + NADH + H+ (EC 1.1.1.27), no gene assigned.
- NAD+ + (S)-Malate <-> H+ + NADH + Pyruvate + CO2 in the inside. (S)-Malate + NAD+ <=> Pyruvate + CO2 + NADH + H+ (EC 1.1.1.38, 1.1.1.39), no gene assigned.
- 2 Ferricytochrome c-553 + (R)-Lactate <-> 2 H+ + 2 Ferrocytochrome c-553 + Pyruvate in the inside. (R)-Lactate + 2 Ferricytochrome c-553 <=> Pyruvate + 2 Ferrocytochrome c-553 + 2 H+ (EC 1.1.2.5), no gene assigned.
- H2O + Methylglyoxal + NAD+ <-> H+ + NADH + Pyruvate in the inside. Methylglyoxal + NAD+ + H2O <=> Pyruvate + NADH + H+ (EC 1.2.1.23, 1.2.1.22), no gene assigned.
- 2 Ferricytochrome c + (S)-Lactate <-> 2 H+ + 2 Ferrocytochrome c + Pyruvate in the inside. (S)-Lactate + 2 Ferricytochrome c <=> Pyruvate + 2 Ferrocytochrome c + 2 H+ (EC 1.1.2.3), no gene assigned.
- NAD+ + (R)-Lactate <-> H+ + NADH + Pyruvate in the inside. (R)-Lactate + NAD+ <=> Pyruvate + NADH + H+ (EC 1.1.1.28), no gene assigned.
- 2 H+ + 2 Reduced ferredoxin + CO2 + Acetyl-CoA <-> 2 Oxidized ferredoxin + Pyruvate + CoA in the inside. 2 Reduced ferredoxin + Acetyl-CoA + CO2 + 2 H+ <=> 2 Oxidized ferredoxin + Pyruvate + CoA (EC 1.2.7.1, 1.2.7.11), no gene assigned.
- Pyruvate + Oxidized flavodoxin + CoA <-> Reduced flavodoxin + CO2 + Acetyl-CoA in the inside. Pyruvate + CoA + Oxidized flavodoxin <=> Acetyl-CoA + CO2 + Reduced flavodoxin, no gene assigned.
- 2 Acetyl-CoA <-> Acetoacetyl-CoA + CoA in the inside. 2 Acetyl-CoA <=> CoA + Acetoacetyl-CoA (EC 2.3.1.9, 2.3.1.16), no gene assigned.
- H2O + 2-Oxoglutarate + Acetyl-CoA <-> (R)-2-Hydroxybutane-1,2,4-tricarboxylate + CoA in the inside. Acetyl-CoA + H2O + 2-Oxoglutarate <=> (R)-2-Hydroxybutane-1,2,4-tricarboxylate + CoA (EC 2.3.3.14), no gene assigned.
- (R)-2-Hydroxyglutarate + Pyruvate <-> (R)-Lactate + 2-Oxoglutarate in the inside. Pyruvate + (R)-2-Hydroxyglutarate <=> (R)-Lactate + 2-Oxoglutarate (EC 1.1.99.40), no gene assigned.
- (R)-Lactate <-> H2O + Methylglyoxal in the inside. (R)-Lactate <=> Methylglyoxal + H2O (EC 4.2.1.130), no gene assigned.
- (R)-Lactaldehyde + NAD+ <-> H+ + Methylglyoxal + NADH in the inside. (R)-Lactaldehyde + NAD+ <=> Methylglyoxal + NADH + H+ (EC 1.1.1.78, 1.1.1.79), no gene assigned.
- (R)-S-Lactoylglutathione <-> Methylglyoxal + Glutathione in the inside. (R)-S-Lactoylglutathione <=> Glutathione + Methylglyoxal (EC 4.4.1.5), no gene assigned.
- H2O + (R)-S-Lactoylglutathione <-> (R)-Lactate + Glutathione in the inside. (R)-S-Lactoylglutathione + H2O <=> Glutathione + (R)-Lactate (EC 3.1.2.6), no gene assigned.
- H2O + (R)-Lactaldehyde + NAD+ <-> H+ + (R)-Lactate + NADH in the inside. (R)-Lactaldehyde + NAD+ + H2O <=> (R)-Lactate + NADH + H+ (EC 1.2.1.23), no gene assigned.
- (S)-Lactate <-> (R)-Lactate in the inside. (S)-Lactate <=> (R)-Lactate (EC 5.1.2.1), no gene assigned.
- NADP+ + (S)-Lactaldehyde <-> H+ + Methylglyoxal + NADPH in the inside. (S)-Lactaldehyde + NADP+ <=> Methylglyoxal + NADPH + H+ (EC 1.1.1.283, 1.2.1.49), no gene assigned.
- Thiamin diphosphate + Pyruvate <-> 2-(alpha-Hydroxyethyl)thiamine diphosphate + CO2 in the inside. Pyruvate + Thiamin diphosphate <=> 2-(alpha-Hydroxyethyl)thiamine diphosphate + CO2 (EC 2.2.1.6, 1.2.4.1, 4.1.1.1), no gene assigned.
- 2 Ferricytochrome c + Ethanol <-> 2 H+ + 2 Ferrocytochrome c + Acetaldehyde in the inside. Ethanol + 2 Ferricytochrome c <=> 2 Ferrocytochrome c + Acetaldehyde + 2 H+ (EC 1.1.2.8), no gene assigned.
- NAD+ + Ethanol <-> H+ + Acetaldehyde + NADH in the inside. Ethanol + NAD+ <=> Acetaldehyde + NADH + H+ (EC 1.1.1.1, 1.1.1.71), no gene assigned.
- (S)-Lactate <-> Acetaldehyde + Formate in the inside. (S)-Lactate <=> Formate + Acetaldehyde (EC 4.1.2.36), no gene assigned.
- NADP+ + Ethanol <-> H+ + Acetaldehyde + NADPH in the inside. Ethanol + NADP+ <=> Acetaldehyde + NADPH + H+ (EC 1.1.1.2, 1.1.1.71), no gene assigned.
- 2 Ferricytochrome cL + Ethanol <-> 2 H+ + Acetaldehyde + 2 Ferrocytochrome cL in the inside. Ethanol + 2 Ferricytochrome cL <=> Acetaldehyde + 2 Ferrocytochrome cL + 2 H+ (EC 1.1.2.7), no gene assigned.
- (S)-Malate <-> H2O + Fumarate in the inside. (S)-Malate <=> Fumarate + H2O (EC 4.2.1.2), no gene assigned.
- NAD+ + (S)-Malate <-> H+ + NADH + Oxaloacetate in the inside. (S)-Malate + NAD+ <=> Oxaloacetate + NADH + H+ (EC 1.1.1.299, 1.1.1.37), no gene assigned.
- (S)-Malate <-> (S)-Lactate + CO2 in the inside. (S)-Malate <=> (S)-Lactate + CO2 (EC 4.1.1.101), no gene assigned.
- H2O + NAD+ + (S)-Lactaldehyde <-> H+ + NADH + (S)-Lactate in the inside. (S)-Lactaldehyde + NAD+ + H2O <=> (S)-Lactate + NADH + H+ (EC 1.2.1.22), no gene assigned.